One subsystem of agita_genomic (mishakula-group/Dechloromonas_agitata_GSM), a genome-scale metabolic model of an organism or community that the file does not name: 4 reactions and 3 genes.

1. proline oxidase, EC 1.5.5.2
   L-Proline-c0 + Ubiquinone-8-c0 -> H+-c0 + Ubiquinol-8-c0 + 3,4-Dihydro-2H-Pyrrole-2-carboxylate-c0  (cytosol)
   Genes: NZ_KI912532_1_2922959_2919417

2. L-Arginine amidinohydrolase, EC 3.5.3.1
   H2O-c0 + L-Arginine-c0 -> Ornithine-c0 + Urea-c0  (cytosol)

3. L-Ornithine:2-oxo-acid aminotransferase, EC 2.6.1.13
   2-Oxoglutarate-c0 + Ornithine-c0 <-> L-Glutamate-c0 + L-Glutamate5-semialdehyde-c0  (cytosol)
   Genes: NZ_KI912532_1_2079632_2080759 or NZ_KI912532_1_2560438_2559278

4. R03314
   L-Glutamate5-semialdehyde-c0 -> H2O-c0 + H+-c0 + 3,4-Dihydro-2H-Pyrrole-2-carboxylate-c0  (cytosol)

Subsystem: L-arginine degradation VI (arginase 2 pathway)